One subsystem of AGORA2 Escherichia coli P0301867 7, a genome-scale metabolic model of Escherichia coli P0301867 7, version 2.01: 4 reactions and 4 genes.

- L-Carnitinyl-CoA <=> crotonobetainyl-CoA + H2O in the cytosol. Carnityl-CoA dehydratse (EC 4.2.1.149), encoded by ECP03018677_RS00530.
- 2,3-Dihydroxybenzoate + ATP + H+ => (2,3-Dihydroxybenzoyl)adenylate + Diphosphate in the cytosol. 2,3-dihydroxybenzoate adenylate synthase (EC 2.7.7.58), encoded by ECP03018677_RS03200.
- NADP+ + Protein dithiol <=> H+ + NADPH + Protein disulfide in the cytosol. NADPH protein-disulfide oxidoreductase, encoded by ECP03018677_RS23335.
- H2O + Peptide-L-methionine + Oxidized thioredoxin <=> Peptide-L-methionine (R)-S-oxide + Reduced thioredoxin in the cytosol. Peptide-methionine thioredoxin-disulfide S-oxidoreductase, encoded by ECP03018677_RS10180.

Genes: ECP03018677_RS00530, ECP03018677_RS03200, ECP03018677_RS23335, ECP03018677_RS10180

Subsystem: Others